One subsystem of SRR9206305.asm1 (Gibbons-Lab/2021_microbiome_course_data), a genome-scale metabolic model of an organism or community that the file does not name: 7 reactions and 8 genes.
The model file names no subsystems; reactions are grouped by the subsystem or pathway that their identifiers have in BiGG, VMH, KEGG or MetaCyc, so a group may be only a fragment of its pathway.

1. 1,3-propanediol dehydrogenase, EC 1.1.1.202
   3-Hydroxypropanal + H+ + Nicotinamide adenine dinucleotide - reduced <-> 1,3-Propanediol + Nicotinamide adenine dinucleotide  (cytosol)
   Genes: k141_248_68

2. Isobutyryl-CoA mutase, EC 5.4.99.13
   Butanoyl-CoA <-> Isobutyryl-CoA  (cytosol)
   Genes: k141_116_24

3. Inositol 2-dehydrogenase, EC 1.1.1.18
   Myo-Inositol + Nicotinamide adenine dinucleotide -> 2-Inosose + H+ + Nicotinamide adenine dinucleotide - reduced  (cytosol)
   Genes: k141_59_4

4. 3-oxoacid CoA-transferase (Succinyl-CoA: acetoacetate), EC 2.8.3.5
   Acetoacetate + Succinyl-CoA <-> Acetoacetyl-CoA + Succinate  (cytosol)
   Genes: k141_221_8

5. Fumarate reductase / succinate dehydrogenase (irreversible) (periplasmic, membrane potential dissipating)
   2 H+ [periplasm] + Menaquinone 8 [cytosol] + Succinate [cytosol] -> Fumarate [cytosol] + 2 H+ [cytosol] + Menaquinol 8 [cytosol]
   Genes: k141_191_52 and k141_191_53 and k141_191_54

6. Pyruvate,phosphate dikinase., EC 2.7.9.1
   ATP + Phosphate + Pyruvate -> AMP + H+ + Phosphoenolpyruvate + Diphosphate  (cytosol)
   Genes: k141_51_2

7. Vinylacetyl-CoA Delta-isomerase, EC 5.3.3.3
   Vinylacetyl-CoA <-> Crotonoyl-CoA  (cytosol)

Genes: k141_248_68, k141_191_52, k141_191_53, k141_191_54, k141_116_24, k141_59_4, k141_221_8, k141_51_2

Subsystem: Central Metabolism